A KEGG organism pathway
Organism: Nocardioides dongxiaopingii (Prokaryotes > Bacteria > Actinomycetota > Nocardioides)
Derived from the reference map by orthology, which does not show that the pathway is active here.

Reaction sequence 1:
1. Pyruvate => (S)-2-Acetolactate. (S)-2-Acetolactate + CO2 <=> 2 Pyruvate (R00226, EC 2.2.1.6). Catalysed by acetolactate synthase I/II/III large subunit: FE634_15210; acetolactate synthase I/III small subunit: ilvN (FE634_15205).
2. (S)-2-Acetolactate <=> 3-Hydroxy-3-methyl-2-oxobutanoic acid (R05071, EC 1.1.1.86). Catalysed by ketol-acid reductoisomerase: ilvC (FE634_15200).
3. 3-Hydroxy-3-methyl-2-oxobutanoic acid => (R)-2,3-Dihydroxy-3-methylbutanoate. (R)-2,3-Dihydroxy-3-methylbutanoate + NADP+ <=> 3-Hydroxy-3-methyl-2-oxobutanoic acid + NADPH + H+ (R04440, EC 1.1.1.86). Catalysed by ketol-acid reductoisomerase: ilvC.
* Alternative to steps 2-3: (S)-2-Acetolactate => (R)-2,3-Dihydroxy-3-methylbutanoate. (R)-2,3-Dihydroxy-3-methylbutanoate + NADP+ <=> (S)-2-Acetolactate + NADPH + H+ (R04439, EC 1.1.1.86). Catalysed by ketol-acid reductoisomerase: ilvC.
4. (R)-2,3-Dihydroxy-3-methylbutanoate => 3-Methyl-2-oxobutanoic acid. (R)-2,3-Dihydroxy-3-methylbutanoate <=> 3-Methyl-2-oxobutanoic acid + H2O (R04441, EC 4.2.1.9). Catalysed by dihydroxy-acid dehydratase: ilvD (FE634_15265).
5. 3-Methyl-2-oxobutanoic acid <=> L-Valine. L-Valine + 2-Oxoglutarate <=> 3-Methyl-2-oxobutanoic acid + L-Glutamate (R01214, EC 2.6.1.42). Catalysed by branched-chain amino acid aminotransferase: FE634_12640, FE634_15080.
6. New starting compound: 2-Oxobutanoate => (S)-2-Aceto-2-hydroxybutanoate. Pyruvate + 2-Oxobutanoate <=> (S)-2-Aceto-2-hydroxybutanoate + CO2 (R08648, EC 2.2.1.6). Catalysed by acetolactate synthase I/II/III large subunit: FE634_15210; acetolactate synthase I/III small subunit: ilvN.
7. (S)-2-Aceto-2-hydroxybutanoate <=> (R)-3-Hydroxy-3-methyl-2-oxopentanoate (R05069, EC 1.1.1.86). Catalysed by ketol-acid reductoisomerase: ilvC.
8. (R)-3-Hydroxy-3-methyl-2-oxopentanoate => (R)-2,3-Dihydroxy-3-methylpentanoate. (R)-2,3-Dihydroxy-3-methylpentanoate + NADP+ <=> (R)-3-Hydroxy-3-methyl-2-oxopentanoate + NADPH + H+ (R05068, EC 1.1.1.86). Catalysed by ketol-acid reductoisomerase: ilvC.
9. (R)-2,3-Dihydroxy-3-methylpentanoate => (S)-3-Methyl-2-oxopentanoic acid. (R)-2,3-Dihydroxy-3-methylpentanoate <=> (S)-3-Methyl-2-oxopentanoic acid + H2O (R05070, EC 4.2.1.9). Catalysed by dihydroxy-acid dehydratase: ilvD.
10. (S)-3-Methyl-2-oxopentanoic acid <=> L-Isoleucine. L-Isoleucine + 2-Oxoglutarate <=> (S)-3-Methyl-2-oxopentanoic acid + L-Glutamate (R02199, EC 2.6.1.42). Catalysed by branched-chain amino acid aminotransferase: FE634_12640, FE634_15080.

Reaction sequence 2:
1. Oxaloacetate + Acetyl-CoA => Citrate. Citrate + CoA <=> Acetyl-CoA + H2O + Oxaloacetate (R00351, EC 2.3.3.1). Catalysed by citrate synthase: FE634_06235, FE634_16785.
2. Citrate => Isocitrate. Citrate <=> cis-Aconitate + H2O (R01325, EC 4.2.1.3). Catalysed by aconitate hydratase: acnA (FE634_11255). Then: Isocitrate <=> cis-Aconitate + H2O (R01900, EC 4.2.1.3). Catalysed by aconitate hydratase: acnA. Alternatively: Citrate <=> Isocitrate (R01324, EC 4.2.1.3). Catalysed by aconitate hydratase: acnA.
3. Isocitrate => 2-Oxoglutarate. Isocitrate + NADP+ <=> Oxalosuccinate + NADPH + H+ (R01899, EC 1.1.1.42). Catalysed by isocitrate dehydrogenase: FE634_06660. Then: Oxalosuccinate <=> 2-Oxoglutarate + CO2 (R00268, EC 1.1.1.42). Catalysed by isocitrate dehydrogenase: FE634_06660. Alternatively: Isocitrate + NADP+ <=> 2-Oxoglutarate + CO2 + NADPH + H+ (R00267, EC 1.1.1.42). Catalysed by isocitrate dehydrogenase: FE634_06660.

Reaction sequence 3:
1. L-Glutamate => N-Acetyl-L-glutamate. Acetyl-CoA + L-Glutamate <=> CoA + N-Acetyl-L-glutamate (R00259, EC 2.3.1.1). Catalysed by glutamate N-acetyltransferase / amino-acid N-acetyltransferase: argJ (FE634_11755).
2. N-Acetyl-L-glutamate => N-Acetyl-L-glutamate 5-phosphate. ATP + N-Acetyl-L-glutamate <=> ADP + N-Acetyl-L-glutamate 5-phosphate (R02649, EC 2.7.2.8). Catalysed by acetylglutamate kinase: argB (FE634_11750).
3. N-Acetyl-L-glutamate 5-phosphate => N-Acetyl-L-glutamate 5-semialdehyde. N-Acetyl-L-glutamate 5-semialdehyde + Orthophosphate + NADP+ <=> N-Acetyl-L-glutamate 5-phosphate + NADPH + H+ (R03443, EC 1.2.1.38). Catalysed by N-acetyl-gamma-glutamyl-phosphate reductase: FE634_11765.
4. N-Acetyl-L-glutamate 5-semialdehyde => N-Acetylornithine. N-Acetylornithine + 2-Oxoglutarate <=> N-Acetyl-L-glutamate 5-semialdehyde + L-Glutamate (R02283, EC 2.6.1.11). Catalysed by acetylornithine/N-succinyldiaminopimelate aminotransferase: FE634_11745.
5. N-Acetylornithine => L-Ornithine. N-Acetylornithine + H2O <=> Acetate + L-Ornithine (R00669, EC 3.5.1.16). Catalysed by acetylornithine deacetylase: FE634_19635. Alternatively: N-Acetylornithine + L-Glutamate <=> L-Ornithine + N-Acetyl-L-glutamate (R02282, EC 2.3.1.35). Catalysed by glutamate N-acetyltransferase / amino-acid N-acetyltransferase: argJ.

Reaction sequence 4:
1. 3-Methyl-2-oxobutanoic acid + Acetyl-CoA => alpha-Isopropylmalate. alpha-Isopropylmalate + CoA <=> Acetyl-CoA + 3-Methyl-2-oxobutanoic acid + H2O (R01213, EC 2.3.3.13). Catalysed by 2-isopropylmalate synthase: leuA (FE634_11415), FE634_15040.
2. alpha-Isopropylmalate => (2R,3S)-3-Isopropylmalate. alpha-Isopropylmalate <=> 2-Isopropylmaleate + H2O (R03968, EC 4.2.1.33). Catalysed by 3-isopropylmalate/(R)-2-methylmalate dehydratase large subunit: leuC (FE634_14945); 3-isopropylmalate/(R)-2-methylmalate dehydratase small subunit: leuD (FE634_14940). Then: (2R,3S)-3-Isopropylmalate <=> 2-Isopropylmaleate + H2O (R04001, EC 4.2.1.33). Catalysed by 3-isopropylmalate/(R)-2-methylmalate dehydratase large subunit: leuC; 3-isopropylmalate/(R)-2-methylmalate dehydratase small subunit: leuD.
3. (2R,3S)-3-Isopropylmalate => 4-Methyl-2-oxopentanoate. (2R,3S)-3-Isopropylmalate + NAD+ <=> (2S)-2-Isopropyl-3-oxosuccinate + NADH + H+ (R04426, EC 1.1.1.85). Catalysed by 3-isopropylmalate dehydrogenase: FE634_15085. Then: 4-Methyl-2-oxopentanoate + CO2 <=> (2S)-2-Isopropyl-3-oxosuccinate (R01652). Non-enzymatic.

Reaction sequence 5 (genes listed for only part of it):
1. Pyruvate => (R)-2-Methylmalate. Reaction R07399. No gene is listed for this step.
2. (R)-2-Methylmalate => 2-Methylmaleate. (R)-2-Methylmalate <=> 2-Methylmaleate + H2O (R03896, EC 4.2.1.35). Catalysed by 3-isopropylmalate/(R)-2-methylmalate dehydratase large subunit: leuC; 3-isopropylmalate/(R)-2-methylmalate dehydratase small subunit: leuD.
3. 2-Methylmaleate => D-erythro-3-Methylmalate. 2-Methylmaleate + H2O <=> D-erythro-3-Methylmalate (R03898, EC 4.2.1.35). Catalysed by 3-isopropylmalate/(R)-2-methylmalate dehydratase large subunit: leuC; 3-isopropylmalate/(R)-2-methylmalate dehydratase small subunit: leuD.
4. D-erythro-3-Methylmalate => 2-Oxobutanoate. 2-Oxobutanoate + CO2 + NADH + H+ <=> D-erythro-3-Methylmalate + NAD+ (R00994, EC 1.1.1.85). Catalysed by 3-isopropylmalate dehydrogenase: FE634_15085.

Further reactions:
* L-Aspartate => 4-Phospho-L-aspartate. ATP + L-Aspartate <=> ADP + 4-Phospho-L-aspartate (R00480, EC 2.7.2.4). Catalysed by aspartate kinase: FE634_01810.
* 4-Phospho-L-aspartate => L-Aspartate 4-semialdehyde. L-Aspartate 4-semialdehyde + Orthophosphate + NADP+ <=> 4-Phospho-L-aspartate + NADPH + H+ (R02291, EC 1.2.1.11). Catalysed by aspartate-semialdehyde dehydrogenase: FE634_01815.
* 2-Oxoglutarate <=> L-Glutamate. L-Alanine + 2-Oxoglutarate <=> Pyruvate + L-Glutamate (R00258, EC 2.6.1.2). Catalysed by alanine-synthesizing transaminase: FE634_21210.
* Links 2-Oxoglutarate + L-Phenylalanine and L-Glutamate + Phenylpyruvate. L-Phenylalanine + 2-Oxoglutarate <=> Phenylpyruvate + L-Glutamate (R00694, EC 2.6.1.1). Catalysed by aspartate aminotransferase: FE634_16975.
* Links 2-Oxoglutarate + L-Tyrosine and L-Glutamate + 3-(4-Hydroxyphenyl)pyruvate. L-Tyrosine + 2-Oxoglutarate <=> 3-(4-Hydroxyphenyl)pyruvate + L-Glutamate (R00734, EC 2.6.1.1). Catalysed by aspartate aminotransferase: FE634_16975.
* 2-Oxoglutarate => Succinyl-CoA. 2 Reduced ferredoxin + Succinyl-CoA + CO2 + 2 H+ <=> 2 Oxidized ferredoxin + 2-Oxoglutarate + CoA (R01197, EC 1.2.7.11, 1.2.7.3). Catalysed by 2-oxoglutarate/2-oxoacid ferredoxin oxidoreductase subunit alpha: FE634_03835; 2-oxoglutarate/2-oxoacid ferredoxin oxidoreductase subunit beta: FE634_03830.
* 2-Oxoglutarate => Succinyl-CoA. 2-Oxoglutarate + CoA + NAD+ <=> Succinyl-CoA + CO2 + NADH + H+ (R08549, EC 1.2.1.105). Catalysed by dihydrolipoyl dehydrogenase: lpdA (FE634_06940), lpdA (FE634_12990); multifunctional 2-oxoglutarate metabolism enzyme: FE634_09035.
* 2-Oxoadipate => Glutaryl-CoA. 2-Oxoadipate + CoA + NAD+ <=> Glutaryl-CoA + CO2 + NADH + H+ (R01933, EC 1.2.1.-). Catalysed by dihydrolipoyl dehydrogenase: lpdA.
* Pyruvate => Acetyl-CoA. Pyruvate + CoA + NAD+ <=> Acetyl-CoA + CO2 + NADH + H+ (R00209, EC 1.2.1.104). Catalysed by pyruvate dehydrogenase E1 component: aceE (FE634_08415); dihydrolipoyl dehydrogenase: lpdA; pyruvate dehydrogenase E2 component (dihydrolipoyllysine-residue acetyltransferase): sucB (FE634_12995).
* Pyruvate => Acetyl-CoA. 2 Reduced ferredoxin + Acetyl-CoA + CO2 + 2 H+ <=> 2 Oxidized ferredoxin + Pyruvate + CoA (R01196, EC 1.2.7.11). Catalysed by 2-oxoglutarate/2-oxoacid ferredoxin oxidoreductase subunit alpha: FE634_03835; 2-oxoglutarate/2-oxoacid ferredoxin oxidoreductase subunit beta: FE634_03830.
* 3-Methyl-2-oxobutanoic acid => 2-Methylpropanoyl-CoA. 3-Methyl-2-oxobutanoic acid + CoA + NAD+ <=> 2-Methylpropanoyl-CoA + CO2 + NADH + H+ (R01210, EC 1.2.1.25). Catalysed by 2-oxoisovalerate dehydrogenase E1 component subunit alpha: pdhA (FE634_20065); 2-oxoisovalerate dehydrogenase E1 component subunit beta: FE634_20060; dihydrolipoyl dehydrogenase: lpdA; 2-oxoisovalerate dehydrogenase E2 component (dihydrolipoyl transacylase): FE634_20055.
* 2-Oxobutanoate <=> (S)-2-Aminobutanoate. (S)-2-Aminobutanoate + 2-Oxoglutarate <=> 2-Oxobutanoate + L-Glutamate (R10991, EC 2.6.1.42). Catalysed by branched-chain amino acid aminotransferase: FE634_12640, FE634_15080.
* (S)-3-Methyl-2-oxopentanoic acid => (S)-2-Methylbutanoyl-CoA. (S)-3-Methyl-2-oxopentanoic acid + CoA + NAD+ <=> (S)-2-Methylbutanoyl-CoA + CO2 + NADH + H+ (R03171, EC 1.2.1.25). Catalysed by 2-oxoisovalerate dehydrogenase E1 component subunit alpha: pdhA; 2-oxoisovalerate dehydrogenase E1 component subunit beta: FE634_20060; dihydrolipoyl dehydrogenase: lpdA; 2-oxoisovalerate dehydrogenase E2 component (dihydrolipoyl transacylase): FE634_20055.
* Oxaloacetate <=> L-Aspartate. L-Aspartate + 2-Oxoglutarate <=> Oxaloacetate + L-Glutamate (R00355, EC 2.6.1.1). Catalysed by aspartate aminotransferase: FE634_16975.
* alpha-Isopropylmalate => (2R,3S)-3-Isopropylmalate. (2R,3S)-3-Isopropylmalate <=> alpha-Isopropylmalate (R10170, EC 4.2.1.33). Catalysed by 3-isopropylmalate/(R)-2-methylmalate dehydratase large subunit: leuC; 3-isopropylmalate/(R)-2-methylmalate dehydratase small subunit: leuD.
* (2R,3S)-3-Isopropylmalate => 4-Methyl-2-oxopentanoate. (2R,3S)-3-Isopropylmalate + NAD+ <=> 4-Methyl-2-oxopentanoate + CO2 + NADH + H+ (R10052, EC 1.1.1.85). Catalysed by 3-isopropylmalate dehydrogenase: FE634_15085.
* 4-Methyl-2-oxopentanoate <=> L-Leucine. L-Leucine + 2-Oxoglutarate <=> 4-Methyl-2-oxopentanoate + L-Glutamate (R01090, EC 2.6.1.42). Catalysed by branched-chain amino acid aminotransferase: FE634_12640, FE634_15080.
* 4-Methyl-2-oxopentanoate => 3-Methylbutanoyl-CoA. 4-Methyl-2-oxopentanoate + CoA + NAD+ <=> 3-Methylbutanoyl-CoA + CO2 + NADH + H+ (R01651, EC 1.2.1.25). Catalysed by 2-oxoisovalerate dehydrogenase E1 component subunit alpha: pdhA; 2-oxoisovalerate dehydrogenase E1 component subunit beta: FE634_20060; dihydrolipoyl dehydrogenase: lpdA; 2-oxoisovalerate dehydrogenase E2 component (dihydrolipoyl transacylase): FE634_20055.
* 2-(2'-Methylthio)ethylmalic acid <=> 3-(2'-Methylthio)ethylmalic acid (R08620, EC 4.2.1.170). Catalysed by 3-isopropylmalate/(R)-2-methylmalate dehydratase large subunit: leuC.
* Links 2-Oxo-5-methylthiopentanoic acid and Homomethionine. 2-Oxo-5-methylthiopentanoic acid + L-Amino acid <=> Homomethionine + 2-Oxo acid (R08622, EC 2.6.1.-). Catalysed by branched-chain amino acid aminotransferase: FE634_12640, FE634_15080.
* 2-(3'-Methylthio)propylmalic acid <=> 3-(3'-Methylthio)propylmalic acid (R08624, EC 4.2.1.170). Catalysed by 3-isopropylmalate/(R)-2-methylmalate dehydratase large subunit: leuC.
* Links 2-Oxo-6-methylthiohexanoic acid and Dihomomethionine. 2-Oxo-6-methylthiohexanoic acid + L-Amino acid <=> Dihomomethionine + 2-Oxo acid (R08626, EC 2.6.1.-). Catalysed by branched-chain amino acid aminotransferase: FE634_12640, FE634_15080.
* 2-(4'-Methylthio)butylmalic acid <=> 3-(4'-Methylthio)butylmalic acid (R08628, EC 4.2.1.170). Catalysed by 3-isopropylmalate/(R)-2-methylmalate dehydratase large subunit: leuC.
* 2-(5'-Methylthio)pentylmalic acid <=> 3-(5'-Methylthio)pentylmalic acid (R08634, EC 4.2.1.170). Catalysed by 3-isopropylmalate/(R)-2-methylmalate dehydratase large subunit: leuC.
* 2-(6'-Methylthio)hexylmalic acid <=> 3-(6'-Methylthio)hexylmalic acid (R08641, EC 4.2.1.170). Catalysed by 3-isopropylmalate/(R)-2-methylmalate dehydratase large subunit: leuC.
* 2-(7'-Methylthio)heptylmalic acid <=> 3-(7'-Methylthio)heptylmalic acid (R08645, EC 4.2.1.170). Catalysed by 3-isopropylmalate/(R)-2-methylmalate dehydratase large subunit: leuC.

This pathway is 2-Oxocarboxylic acid metabolism - Nocardioides dongxiaopingii.
KEGG pathway noo01210
Class: Pathway map

2-Oxocarboxylic acids, also called 2-oxo acids and alpha-keto acids, are the most elementary set of metabolites that includes pyruvate (2-oxopropanoate), 2-oxobutanoate, oxaloacetate (2-oxosuccinate) and 2-oxoglutarate. This diagram illustrates the architecture of chain extension and modification reaction modules for 2-oxocarboxylic acids. The chain extension module RM001 is a tricarboxylic pathway where acetyl-CoA derived carbon is used to extend the chain length by one. The chain modification modules RM002 (including RM032) and RM033, together with a reductive amination step (RC00006 or RC00036), generate basic and branched-chain amino acids, respectively. The modification module RM030 is used in the biosynthesis of glucosinolates, a class of plant secondary metabolites, for conversion to oxime followed by addition of thio-glucose moiety. Furthermore, the chain extension from 2-oxoadipate to 2-oxosuberate is followed by coenzyme B biosynthesis in methonogenic archaea.

Modules complete in this genome:
* Valine/isoleucine biosynthesis, pyruvate => valine / 2-oxobutanoate => isoleucine (M00019)
* Ornithine biosynthesis, glutamate => ornithine (M00028)
* Citrate cycle, first carbon oxidation, oxaloacetate => 2-oxoglutarate (M00010)
* Citrate cycle, second carbon oxidation, 2-oxoglutarate => oxaloacetate (M00011)
* Leucine biosynthesis, 2-oxoisovalerate => 2-oxoisocaproate (M00432)
* Pyruvate oxidation, pyruvate => acetyl-CoA (M00307)

Related pathways:
* Citrate cycle (TCA cycle); Arginine biosynthesis; Alanine, aspartate and glutamate metabolism; Glycine, serine and threonine metabolism; Cysteine and methionine metabolism; Valine, leucine and isoleucine biosynthesis; Lysine biosynthesis; Lysine degradation; Pyruvate metabolism; Propanoate metabolism; Methane metabolism
